One subsystem of Path2Models BMID000000141881, a genome-scale metabolic model of Brucella abortus biovar 1 (strain 9-941): 17 reactions and 22 genes.
The model assigns no subsystems; reactions are grouped by the KEGG pathway of their KEGG reaction, so a group may be only a fragment of its pathway. Arrows are two-way because the pipeline did not curate directions.

1. Biotinyl-5'-AMP:apo-[carboxylase] ligase (AMP-forming), EC 6.3.4.10, 6.3.4.11, 6.3.4.15, 6.3.4.9
   H(+) + AMP + Holo-[carboxylase] <-> biotinyl-5'-AMP + Apo-[carboxylase]  (intracellular)
   Genes: BruAb1_0830

2. biotin:CoA ligase (AMP-forming), EC 6.2.1.11, 6.3.4.10, 6.3.4.11, 6.3.4.15, 6.3.4.9
   H(+) + ATP + biotin <-> diphosphate(3-) + biotinyl-5'-AMP  (intracellular)
   Genes: BruAb1_0830

3. 6-Carboxyhyxanoate:CoA ligase (AMP-forming), EC 6.2.1.14
   diphosphate(3-) + AMP + pimeloyl-CoA(5-) <-> CoA + pimelate(2-) + ATP  (intracellular)
   Genes: MetaCyc_GJC2_2948_MONOMER

4. dethiobiotin:sulfur sulfurtransferase, EC 2.8.1.6
   2 H(+) + dethiobiotin(1-) + 2 S-adenosyl-L-methionine + 2 e(-) + a sulfur acceptor <-> biotin + 2 5'-deoxyadenosine + 2 L-methionine zwitterion  (intracellular)
   Genes: BruAb2_0730

5. 7,8-Diaminononanoate:carbon-dioxide cyclo-ligase, EC 6.3.3.3
   3 H(+) + dethiobiotin(1-) + ADP + phosphate <-> 7,8-diaminononanoate cation + CO(2) + ATP  (intracellular)
   Genes: BruAb2_0732 or MetaCyc_GJC2_2949_MONOMER

6. 6-Carboxyhexanoyl-CoA:L-alanine C-carboxyhexanoyltransferase (decarboxylating), EC 2.3.1.47
   H(+) + L-alanine zwitterion + pimeloyl-CoA(5-) <-> 8-amino-7-oxononanoic acid zwitterion + CoA + CO(2)  (intracellular)
   Genes: BruAb2_0731 or MetaCyc_GJC2_2948_MONOMER

7. S-Adenosyl-L-methionine:8-amino-7-oxononanoate aminotransferase, EC 2.6.1.62
   8-amino-7-oxononanoic acid zwitterion + S-adenosyl-L-methionine <-> 7,8-diaminononanoate cation + S-adenosyl-4-methylthio-2-oxobutanoate  (intracellular)
   Genes: BruAb2_0733 or MetaCyc_GJC2_2950_MONOMER

8. RXN-11484.c, EC 2.3.1.47
   8-amino-7-oxononanoic acid zwitterion + CO(2) + holo-[acyl-carrier protein] <-> Pimelyl-[acyl-carrier protein] + L-alanine zwitterion  (intracellular)
   Genes: BruAb2_0731

9. glutaryl-[acp]-methyl-ester:malonyl-[acyl-carrier protein] C-acyltransferase (decarboxylating), EC 2.3.1.179, 2.3.1.41
   CO(2) + holo-[acyl-carrier protein] + 3-Ketopimeloyl-[acp] methyl ester <-> carboxyacetyl-[acyl-carrier protein] + Glutaryl-[acp] methyl ester  (intracellular)
   Genes: BruAb1_2145 or BruAb1_0483 or BruAb1_0865 or BruAb1_0866

10. glutaryl-[acp]-methyl-ester:NADP+ oxidoreductase, EC 1.3.1.10
   H(+) + NADPH + Enoylglutaryl-[acp] methyl ester <-> NADP(+) + Glutaryl-[acp] methyl ester  (intracellular)
   Genes: BruAb1_0443 or BruAb1_2144

11. 3-hydroxyglutaryl-[acp]-methyl-ester:NADP+ oxidoreductase, EC 1.1.1.100
   H(+) + NADPH + 3-Ketoglutaryl-[acp] methyl ester <-> NADP(+) + 3-Hydroxyglutaryl-[acp] methyl ester  (intracellular)
   Genes: BruAb1_0480 or BruAb1_2014 or BruAb2_0030 or BruAb2_0455 or BruAb2_0805 or BruAb2_0953

12. 3-hydroxyglutaryl-[acp]-methyl-ester hydro-lyase, EC 4.2.1.59
   H2O + Enoylglutaryl-[acp] methyl ester <-> 3-Hydroxyglutaryl-[acp] methyl ester  (intracellular)
   Genes: BruAb1_1158

13. 3-hydroxypimeloyl-[acp]-methyl-ester:NADP+ oxidoreductase, EC 1.1.1.100
   H(+) + NADPH + 3-Ketopimeloyl-[acp] methyl ester <-> NADP(+) + 3-Hydroxypimeloyl-[acp] methyl ester  (intracellular)
   Genes: BruAb1_0480 or BruAb1_2014 or BruAb2_0030 or BruAb2_0455 or BruAb2_0805 or BruAb2_0953

14. 3-hydroxypimeloyl-[acp]-methyl-ester hydro-lyase, EC 4.2.1.59
   H2O + Enoylpimeloyl-[acp] methyl ester <-> 3-Hydroxypimeloyl-[acp] methyl ester  (intracellular)
   Genes: BruAb1_1158

15. pimelyl-[acyl-carrier protein]-methyl-ester:NADP+ oxidoreductase, EC 1.3.1.10
   H(+) + NADPH + Enoylpimeloyl-[acp] methyl ester <-> Pimelyl-[acyl-carrier protein] methyl ester + NADP(+)  (intracellular)
   Genes: BruAb1_0443 or BruAb1_2144

16. malonyl-[acyl-carrier protein]-methyl-ester:malonyl-[acyl-carrier protein] C-acyltransferase, EC 2.3.1.179, 2.3.1.41
   CO(2) + holo-[acyl-carrier protein] + 3-Ketoglutaryl-[acp] methyl ester <-> carboxyacetyl-[acyl-carrier protein] + Malonyl-[acp] methyl ester  (intracellular)
   Genes: BruAb1_2145 or BruAb1_0483 or BruAb1_0865 or BruAb1_0866

17. R04869, EC 3.4.-.-
   2 H2O + Holo-[carboxylase] <-> Biocytin + 2 a peptide  (intracellular)
   Genes: BruAb1_0505

Subsystem: Biotin metabolism